Cardiolipin Biosynthesis CL(11:0/a-17:0/20:0/24:0) (SMP0260848)

Organism: Mus musculus
Category: Metabolite Pathway / Metabolic

Summary
Cardiolipin (CL) is an important component of the inner mitochondrial membrane where it constitutes about 20% of the total lipid composition. It is essential for the optimal function of numerous enzymes that are involved in mitochondrial energy metabolism (Wikipedia). Cardiolipin biosynthesis occurs mainly in the mitochondria, but there also exists an alternative synthesis route for CDP-diacylglycerol that takes place in the endoplasmic reticulum. This second route may supplement this pathway. All membrane-localized enzymes are coloured dark green in the image. First, dihydroxyacetone phosphate (or glycerone phosphate) from glycolysis is used by the cytosolic enzyme glycerol-3-phosphate dehydrogenase [NAD(+)] to synthesize sn-glycerol 3-phosphate. Second, the mitochondrial outer membrane enzyme glycerol-3-phosphate acyltransferase esterifies an acyl-group to the sn-1 position of sn-glycerol 3-phosphate to form 1-acyl-sn-glycerol 3-phosphate (lysophosphatidic acid or LPA). Third, the enzyme 1-acyl-sn-glycerol-3-phosphate acyltransferase converts LPA into phosphatidic acid (PA or 1,2-diacyl-sn-glycerol 3-phosphate) by esterifying an acyl-group to the sn-2 position of the glycerol backbone. PA is then transferred to the inner mitochondrial membrane to continue cardiolipin synthesis. Fourth, magnesium-dependent phosphatidate cytidylyltransferase catalyzes the conversion of PA into CDP-diacylglycerol. Fifth, CDP-diacylglycerol--glycerol-3-phosphate 3-phosphatidyltransferase synthesizes phosphatidylglycerophosphate (PGP). Sixth, phosphatidylglycerophosphatase and protein-tyrosine phosphatase dephosphorylates PGP to form phosphatidylglycerol (PG). Last, cardiolipin synthase catalyzes the synthesis of cardiolipin by transferring a phosphatidyl group from a second CDP-diacylglycerol to PG. It requires a divalent metal cation cofactor.

References
PMID 3027100, PMID 3755721, PMID 3015943, PMID 1721057, PMID 16682971, PMID 16141072